NbombycisCQ1 (maureencarey/paradigm): Methylglyoxal Metabolism
Organism: an organism or community that the file does not name
3 reactions and 3 genes.
The model file names no subsystems; reactions are grouped by the subsystem or pathway that their identifiers have in BiGG, VMH, KEGG or MetaCyc, so a group may be only a fragment of its pathway.

- H+ + Methylglyoxal + Nicotinamide adenine dinucleotide phosphate - reduced => L-Lactaldehyde + Nicotinamide adenine dinucleotide phosphate in the cytosol. L-Lactaldehyde:NADP+ 1-oxidoreductase (EC 1.2.1.49, 1.1.1.283), encoded by NBO_66g0029-t26_1-p1.
- H2O + (R)-S-Lactoylglutathione => Reduced glutathione + H+ + D-Lactate in the cytosol. Hydroxyacylglutathione hydrolase (EC 3.1.2.6), encoded by NBO_1464g0001-t26_1-p1.
- H+ + Methylglyoxal + Nicotinamide adenine dinucleotide phosphate - reduced => Acetol cytosol + Nicotinamide adenine dinucleotide phosphate in the cytosol. Aldose reductase (methylglyoxal) (EC 1.1.1.-), encoded by NBO_66g0028-t26_1-p1 or NBO_66g0029-t26_1-p1.